Pathway: Metabolic pathways - Sinorhizobium meliloti GR4 (part 8 of 10)
KEGG pathway smeg01100
Organism: Sinorhizobium meliloti GR4 (Prokaryotes > Bacteria > Alphaproteobacteria > Sinorhizobium)
Projected from a reference pathway through KEGG orthologs, so not all of it need apply to this organism.

[Further reactions]
Methanesulfonic acid <=> Sulfite. Methanesulfonic acid + Reduced FMN + Oxygen <=> FMN + Sulfite + H2O + Formaldehyde (R10206, EC 1.14.14.34, 1.14.14.5). Catalysed by FMN reductase: C770_GR4pD0139.
L-Methionine <=> Methanethiol. L-Methionine + H2O <=> Methanethiol + Ammonia + 2-Oxobutanoate (R00654, EC 4.4.1.11). Catalysed by methionine-gamma-lyase: C770_GR4Chr2337.
Cob(II)yrinate a,c diamide <=> Cob(I)yrinate a,c diamide. 2 Cob(II)yrinate a,c diamide + Reduced FMN <=> 2 Cob(I)yrinate a,c diamide + FMN + 2 H+ (R05218, EC 1.16.8.-). Catalysed by cob(II)yrinic acid a,c-diamide reductase: C770_GR4Chr1804.
Cob(I)yrinate a,c diamide <=> Adenosyl cobyrinate a,c diamide. Cob(I)yrinate a,c diamide + ATP <=> Adenosyl cobyrinate a,c diamide + Triphosphate (R05220, EC 2.5.1.17). Catalysed by cob(I)alamin adenosyltransferase: C770_GR4Chr2753; cob(I)alamin adenosyltransferase: C770_GR4Chr2011.
1-(5'-Phosphoribosyl)-5-amino-4-imidazolecarboxamide <=> 5-Amino-4-imidazolecarboxyamide. 1-(5'-Phosphoribosyl)-5-amino-4-imidazolecarboxamide + Diphosphate <=> 5-Amino-4-imidazolecarboxyamide + 5-Phospho-alpha-D-ribose 1-diphosphate (R04378, EC 2.4.2.7). Catalysed by adenine phosphoribosyltransferase: C770_GR4Chr2466.
Hypoxanthine <=> Adenine. Adenine + H2O <=> Hypoxanthine + Ammonia (R01244, EC 3.5.4.2). Catalysed by adenine deaminase: C770_GR4Chr2508, C770_GR4pD0798.
Hypoxanthine <=> Deoxyinosine. Deoxyinosine + Orthophosphate <=> Hypoxanthine + 2-Deoxy-D-ribose 1-phosphate (R02748, EC 2.4.2.1). Catalysed by purine-nucleoside phosphorylase: C770_GR4Chr0136.
IMP <=> Hypoxanthine. IMP + Diphosphate <=> Hypoxanthine + 5-Phospho-alpha-D-ribose 1-diphosphate (R01132, EC 2.4.2.8). Catalysed by hypoxanthine phosphoribosyltransferase: C770_GR4Chr2765.
Dimethylallyl diphosphate <=> tRNA containing 6-isopentenyladenosine. Dimethylallyl diphosphate + tRNA adenine <=> Diphosphate + tRNA containing 6-isopentenyladenosine (R01122, EC 2.5.1.75). Catalysed by tRNA dimethylallyltransferase: C770_GR4Chr2171.
3-Methyl-2-oxobutanoic acid <=> [Dihydrolipoyllysine-residue (2-methylpropanoyl)transferase] S-(2-methylpropanoyl)dihydrolipoyllysine. 3-Methyl-2-oxobutanoic acid + Enzyme N6-(lipoyl)lysine <=> [Dihydrolipoyllysine-residue (2-methylpropanoyl)transferase] S-(2-methylpropanoyl)dihydrolipoyllysine + CO2 (R01701, EC 1.2.4.4). Catalysed by 2-oxoisovalerate dehydrogenase E1 component subunit alpha: C770_GR4Chr3062; 2-oxoisovalerate dehydrogenase E1 component subunit beta: C770_GR4Chr3063; 2-oxoisovalerate dehydrogenase E1 component: C770_GR4pD0028.
2-Oxobutanoate <=> 2-(alpha-Hydroxypropyl)thiamine diphosphate. 2-Oxobutanoate + Thiamin diphosphate <=> 2-(alpha-Hydroxypropyl)thiamine diphosphate + CO2 (R10996, EC 1.2.4.4). Catalysed by 2-oxoisovalerate dehydrogenase E1 component subunit alpha: C770_GR4Chr3062; 2-oxoisovalerate dehydrogenase E1 component subunit beta: C770_GR4Chr3063; 2-oxoisovalerate dehydrogenase E1 component: C770_GR4pD0028.
2-(alpha-Hydroxypropyl)thiamine diphosphate <=> Enzyme N6-(S-propyldihydrolipoyl)lysine. 2-(alpha-Hydroxypropyl)thiamine diphosphate + Enzyme N6-(lipoyl)lysine <=> Enzyme N6-(S-propyldihydrolipoyl)lysine + Thiamin diphosphate (R10997, EC 1.2.4.4). Catalysed by 2-oxoisovalerate dehydrogenase E1 component subunit alpha: C770_GR4Chr3062; 2-oxoisovalerate dehydrogenase E1 component subunit beta: C770_GR4Chr3063; 2-oxoisovalerate dehydrogenase E1 component: C770_GR4pD0028.
(S)-3-Methyl-2-oxopentanoic acid <=> [Dihydrolipoyllysine-residue (2-methylpropanoyl)transferase] S-(2-methylbutanoyl)dihydrolipoyllysine. (S)-3-Methyl-2-oxopentanoic acid + Enzyme N6-(lipoyl)lysine <=> [Dihydrolipoyllysine-residue (2-methylpropanoyl)transferase] S-(2-methylbutanoyl)dihydrolipoyllysine + CO2 (R04225, EC 1.2.4.4). Catalysed by 2-oxoisovalerate dehydrogenase E1 component subunit alpha: C770_GR4Chr3062; 2-oxoisovalerate dehydrogenase E1 component subunit beta: C770_GR4Chr3063; 2-oxoisovalerate dehydrogenase E1 component: C770_GR4pD0028.
(S)-2-Methylbutanoyl-CoA <=> [Dihydrolipoyllysine-residue (2-methylpropanoyl)transferase] S-(2-methylbutanoyl)dihydrolipoyllysine. (S)-2-Methylbutanoyl-CoA + Enzyme N6-(dihydrolipoyl)lysine <=> CoA + [Dihydrolipoyllysine-residue (2-methylpropanoyl)transferase] S-(2-methylbutanoyl)dihydrolipoyllysine (R03174, EC 2.3.1.168). Catalysed by 2-oxoisovalerate dehydrogenase E2 component (dihydrolipoyl transacylase): C770_GR4Chr3064.
alpha-D-Glucose <=> D-Fructose (R00878, EC 5.3.1.5). Catalysed by xylose isomerase: C770_GR4Chr3022, C770_GR4pA034.
D-Fructose <=> D-Fructose 6-phosphate. ATP + D-Fructose <=> ADP + D-Fructose 6-phosphate (R00760, EC 2.7.1.4). Catalysed by fructokinase: C770_GR4Chr0492, C770_GR4Chr3120.
D-Fructose 1-phosphate <=> Glycerone phosphate. D-Fructose 1-phosphate <=> Glycerone phosphate + D-Glyceraldehyde (R02568, EC 4.1.2.13). Catalysed by fructose-bisphosphate aldolase, class I: C770_GR4Chr2892; fructose-bisphosphate aldolase, class II: C770_GR4pD0719, C770_GR4pD1396.
D-Mannose <=> D-Mannose 6-phosphate. Protein N(pi)-phospho-L-histidine + D-Mannose <=> Protein histidine + D-Mannose 6-phosphate (R02630, EC 2.7.1.191). Catalysed by mannose PTS system EIIA component: C770_GR4Chr0041.
alpha-D-Glucose <=> beta-D-Glucose (R01602, EC 5.1.3.3). Catalysed by aldose 1-epimerase: C770_GR4Chr3265, C770_GR4pC1404.
beta-D-Glucose <=> beta-D-Glucose 6-phosphate. ATP + beta-D-Glucose <=> ADP + beta-D-Glucose 6-phosphate (R01600, EC 2.7.1.2). Catalysed by glucokinase: C770_GR4Chr0165.
CTP <=> CMP. CTP + H2O <=> CMP + Diphosphate (R00515, EC 3.6.1.9, 3.6.1.-). Catalysed by nucleoside triphosphate diphosphatase: C770_GR4Chr1486; nucleoside triphosphate pyrophosphatase: C770_GR4Chr0003, C770_GR4Chr0601.
CMP <=> Cytidine. CMP + H2O <=> Cytidine + Orthophosphate (R00511, EC 3.1.3.5). Catalysed by 5'/3'-nucleotidase: C770_GR4Chr1552; 5'-nucleotidase / UDP-sugar diphosphatase: C770_GR4Chr2929.
Cytidine <=> Uridine. Cytidine + H2O <=> Uridine + Ammonia (R01878, EC 3.5.4.5). Catalysed by cytidine deaminase: C770_GR4Chr0135.
Uracil <=> Cytosine. Cytosine + H2O <=> Uracil + Ammonia (R00974, EC 3.5.4.1). Catalysed by cytosine/creatinine deaminase: C770_GR4pC0016, C770_GR4pD1466.
Uracil <=> Pseudouridine 5'-phosphate. Uracil + D-Ribose 5-phosphate <=> Pseudouridine 5'-phosphate + H2O (R01055, EC 4.2.1.70). Catalysed by pseudouridylate synthase: C770_GR4Chr1852.
CDP <=> CMP. ATP + CMP <=> ADP + CDP (R00512, EC 2.7.4.25). Catalysed by CMP/dCMP kinase: C770_GR4Chr0263.
dCTP <=> dUTP. dCTP + H2O <=> dUTP + Ammonia (R02325, EC 3.5.4.13). Catalysed by dCTP deaminase: C770_GR4Chr0520.
dUDP <=> dUMP. ATP + dUMP <=> ADP + dUDP (R02098, EC 2.7.4.9). Catalysed by dTMP kinase: C770_GR4Chr1635.
L-Lysine <=> (3S)-3,6-Diaminohexanoate (R00461, EC 5.4.3.2). Catalysed by lysine 2,3-aminomutase: C770_GR4Chr0284.
D-Lysine <=> 6-Amino-2-oxohexanoate. D-Lysine + 2-Oxo acid <=> 6-Amino-2-oxohexanoate + D-Amino acid (R02851, EC 2.6.1.21). Catalysed by D-alanine transaminase: C770_GR4Chr1483, C770_GR4pC1394.
L-Serine <=> Dehydroalanine. L-Serine <=> Dehydroalanine + H2O (R00590, EC 4.3.1.17). Catalysed by L-serine dehydratase: C770_GR4Chr1427.
L-Serine <=> 5,10-Methylenetetrahydromethanopterin. L-Serine + 5,6,7,8-Tetrahydromethanopterin <=> 5,10-Methylenetetrahydromethanopterin + Glycine + H2O (R09099, EC 2.1.2.1). Catalysed by glycine hydroxymethyltransferase: C770_GR4Chr1220.
D-Glycerate <=> 2-Hydroxy-3-oxopropanoate. D-Glycerate + NAD+ <=> 2-Hydroxy-3-oxopropanoate + NADH + H+ (R01745, EC 1.1.1.60). Catalysed by 2-hydroxy-3-oxopropionate reductase: C770_GR4pC1304, C770_GR4pD0230.
D-Glycerate <=> 2-Hydroxy-3-oxopropanoate. D-Glycerate + NADP+ <=> 2-Hydroxy-3-oxopropanoate + NADPH + H+ (R01747, EC 1.1.1.60). Catalysed by 2-hydroxy-3-oxopropionate reductase: C770_GR4pC1304, C770_GR4pD0230.
N-Acetyl-D-glucosamine <=> N-Acetyl-alpha-D-glucosamine 1-phosphate. N-Acetyl-D-glucosamine + ATP <=> N-Acetyl-alpha-D-glucosamine 1-phosphate + ADP (R08968, EC 2.7.1.162, 2.7.1.-). Catalysed by N-acetylmuramate 1-kinase: C770_GR4Chr0037.
Chitobiose <=> N-Acetyl-D-glucosamine. Chitobiose + H2O <=> 2 N-Acetyl-D-glucosamine (R00022, EC 3.2.1.52). Catalysed by beta-N-acetylhexosaminidase: C770_GR4Chr1544; hexosaminidase: C770_GR4pD0752.
Uroporphyrinogen I <=> Coproporphyrinogen I. Uroporphyrinogen I <=> Coproporphyrinogen I + 4 CO2 (R04972, EC 4.1.1.37). Catalysed by uroporphyrinogen decarboxylase: C770_GR4Chr3437.
Heme <=> Heme O. Heme + H2O + trans,trans-Farnesyl diphosphate <=> Heme O + Diphosphate (R07411, EC 2.5.1.141). Catalysed by heme o synthase: C770_GR4Chr0905.
Heme O <=> Heme A. Heme O + H2O + 2 Acceptor <=> Heme A + 2 Reduced acceptor (R07412, EC 1.17.99.9). Catalysed by heme a synthase: C770_GR4Chr1253.
Hydroxyproline <=> L-1-Pyrroline-3-hydroxy-5-carboxylate. Hydroxyproline + NAD+ <=> L-1-Pyrroline-3-hydroxy-5-carboxylate + NADH + H+ (R03291, EC 1.5.1.2). Catalysed by pyrroline-5-carboxylate reductase: C770_GR4Chr2445, C770_GR4pD0045.
Hydroxyproline <=> L-1-Pyrroline-3-hydroxy-5-carboxylate. Hydroxyproline + NADP+ <=> L-1-Pyrroline-3-hydroxy-5-carboxylate + NADPH + H+ (R03293, EC 1.5.1.2). Catalysed by pyrroline-5-carboxylate reductase: C770_GR4Chr2445, C770_GR4pD0045.
alpha-D-Ribose 1-phosphate <=> D-Ribose 5-phosphate (R01057, EC 5.4.2.2, 5.4.2.7). Catalysed by phosphoglucomutase: C770_GR4Chr2974; phosphopentomutase: C770_GR4Chr0140; phosphomannomutase / phosphoglucomutase: C770_GR4pD0912.
UMP <=> UTP. UTP + H2O <=> UMP + Diphosphate (R00662, EC 3.6.1.9, 3.6.1.-). Catalysed by nucleoside triphosphate diphosphatase: C770_GR4Chr1486; nucleoside triphosphate pyrophosphatase: C770_GR4Chr0003, C770_GR4Chr0601.
UMP <=> Uridine. UMP + H2O <=> Uridine + Orthophosphate (R00963, EC 3.1.3.5). Catalysed by 5'/3'-nucleotidase: C770_GR4Chr1552; 5'-nucleotidase / UDP-sugar diphosphatase: C770_GR4Chr2929.
UMP <=> Uracil. UMP + Diphosphate <=> Uracil + 5-Phospho-alpha-D-ribose 1-diphosphate (R00966, EC 2.4.2.9). Catalysed by uracil phosphoribosyltransferase: C770_GR4Chr0138.
Thiamin diphosphate <=> Thiamin triphosphate. Thiamin diphosphate + ADP <=> Thiamin triphosphate + AMP (R11319, EC 2.7.4.3). Catalysed by adenylate kinase: C770_GR4Chr1394.
Inositol 1-phosphate <=> myo-Inositol. Inositol 1-phosphate + H2O <=> myo-Inositol + Orthophosphate (R01185, EC 3.1.3.25). Catalysed by myo-inositol-1(or 4)-monophosphatase: C770_GR4Chr0805, C770_GR4Chr2904, C770_GR4pD1240, C770_GR4pD1431, C770_GR4pD1444.
myo-Inositol <=> 2,4,6/3,5-Pentahydroxycyclohexanone. myo-Inositol + NAD+ <=> 2,4,6/3,5-Pentahydroxycyclohexanone + NADH + H+ (R01183, EC 1.1.1.18). Catalysed by myo-inositol 2-dehydrogenase / D-chiro-inositol 1-dehydrogenase: C770_GR4pC0354, C770_GR4pD0398.
2,4,6/3,5-Pentahydroxycyclohexanone <=> 3D-3,5/4-Trihydroxycyclohexane-1,2-dione. 2,4,6/3,5-Pentahydroxycyclohexanone <=> 3D-3,5/4-Trihydroxycyclohexane-1,2-dione + H2O (R02782, EC 4.2.1.44). Catalysed by inosose dehydratase: C770_GR4Chr0360.
3D-3,5/4-Trihydroxycyclohexane-1,2-dione <=> 5-Deoxy-D-glucuronate. 3D-3,5/4-Trihydroxycyclohexane-1,2-dione + H2O <=> 5-Deoxy-D-glucuronate (R08603, EC 3.7.1.22). Catalysed by 3D-(3,5/4)-trihydroxycyclohexane-1,2-dione acylhydrolase (decyclizing): C770_GR4Chr0361.
5-Deoxy-D-glucuronate <=> 2-Deoxy-5-keto-D-gluconic acid (R08503, EC 5.3.1.30). Catalysed by 5-deoxy-glucuronate isomerase: C770_GR4Chr0359.
Menaquinone <=> Menaquinol. Menaquinone + H+ + NADH <=> Menaquinol + NAD+ (R02964, EC 1.6.5.2). Catalysed by NAD(P)H dehydrogenase (quinone): C770_GR4Chr3045; NAD(P)H dehydrogenase (quinone): C770_GR4Chr1674, C770_GR4pC0310; NAD(P)H dehydrogenase (quinone): C770_GR4Chr2136.
4-Hydroxybenzoate <=> 3,4-Dihydroxybenzoate. 4-Hydroxybenzoate + Oxygen + NADPH + H+ <=> 3,4-Dihydroxybenzoate + NADP+ + H2O (R01298, EC 1.14.13.2). Catalysed by p-hydroxybenzoate 3-monooxygenase: C770_GR4pD0129.
2-Polyprenyl-6-methoxyphenol <=> 2-Polyprenyl-6-methoxy-1,4-benzoquinone. 2-Polyprenyl-6-methoxyphenol + Oxygen <=> 2-Polyprenyl-6-methoxy-1,4-benzoquinone + H2O (R08773, EC 1.14.13.-). Catalysed by 2-octaprenyl-6-methoxyphenol hydroxylase: C770_GR4Chr1714, C770_GR4Chr3272.
2-Polyprenyl-6-methoxy-1,4-benzoquinone <=> 2-Polyprenyl-3-methyl-6-methoxy-1,4-benzoquinone. 2-Polyprenyl-6-methoxy-1,4-benzoquinone + S-Adenosyl-L-methionine <=> 2-Polyprenyl-3-methyl-6-methoxy-1,4-benzoquinone + S-Adenosyl-L-homocysteine (R08774). Catalysed by demethylmenaquinone methyltransferase / 2-methoxy-6-polyprenyl-1,4-benzoquinol methylase: C770_GR4Chr0373.
Links Ubiquinol and Ubiquinone. 2 Ubiquinol + Oxygen + 4 H+ <=> 2 Ubiquinone + 2 H2O + 4 H+ (R11325, EC 7.1.1.7). Catalysed by cytochrome bd ubiquinol oxidase subunit I: C770_GR4Chr0555; cytochrome bd ubiquinol oxidase subunit II: C770_GR4Chr0554.
Links Ubiquinol and Ubiquinone. 2 Ubiquinol + Oxygen + 8 H+ <=> 2 Ubiquinone + 2 H2O + 8 H+ (R11335, EC 7.1.1.3). Catalysed by cytochrome o ubiquinol oxidase subunit II: C770_GR4pD0299; cytochrome o ubiquinol oxidase subunit I: C770_GR4pD0298.
Carboxynorspermidine <=> Norspermidine. Carboxynorspermidine <=> Norspermidine + CO2 (R09082, EC 4.1.1.96). Catalysed by carboxynorspermidine decarboxylase: C770_GR4pD0072.
meso-2,6-Diaminoheptanedioate <=> UDP-N-acetylmuramoyl-L-alanyl-gamma-D-glutamyl-meso-2,6-diaminopimelate. ATP + UDP-N-acetylmuramoyl-L-alanyl-D-glutamate + meso-2,6-Diaminoheptanedioate <=> ADP + Orthophosphate + UDP-N-acetylmuramoyl-L-alanyl-gamma-D-glutamyl-meso-2,6-diaminopimelate (R02788, EC 6.3.2.13). Catalysed by UDP-N-acetylmuramoyl-L-alanyl-D-glutamate--2,6-diaminopimelate ligase: C770_GR4Chr2237.
UDP-N-acetylmuramoyl-L-alanyl-gamma-D-glutamyl-meso-2,6-diaminopimelate <=> UDP-N-acetylmuramoyl-L-alanyl-D-glutamyl-6-carboxy-L-lysyl-D-alanyl-D-alanine. ATP + UDP-N-acetylmuramoyl-L-alanyl-gamma-D-glutamyl-meso-2,6-diaminopimelate + D-Alanyl-D-alanine <=> ADP + Orthophosphate + UDP-N-acetylmuramoyl-L-alanyl-D-glutamyl-6-carboxy-L-lysyl-D-alanyl-D-alanine (R04617, EC 6.3.2.10). Catalysed by UDP-N-acetylmuramoyl-tripeptide--D-alanyl-D-alanine ligase: C770_GR4Chr2236.
UDP-N-acetylmuramoyl-L-alanyl-D-glutamyl-6-carboxy-L-lysyl-D-alanyl-D-alanine <=> Undecaprenyl-diphospho-N-acetylmuramoyl-L-alanyl-D-glutamyl-meso-2,6-diaminopimeloyl-D-alanyl-D-alanine. UDP-N-acetylmuramoyl-L-alanyl-D-glutamyl-6-carboxy-L-lysyl-D-alanyl-D-alanine + di-trans,poly-cis-Undecaprenyl phosphate <=> UMP + Undecaprenyl-diphospho-N-acetylmuramoyl-L-alanyl-D-glutamyl-meso-2,6-diaminopimeloyl-D-alanyl-D-alanine (R05630, EC 2.7.8.13). Catalysed by phospho-N-acetylmuramoyl-pentapeptide-transferase: C770_GR4Chr2235.
Undecaprenyl-diphospho-N-acetylmuramoyl-L-alanyl-D-glutamyl-meso-2,6-diaminopimeloyl-D-alanyl-D-alanine <=> Undecaprenyl-diphospho-N-acetylmuramoyl-(N-acetylglucosamine)-L-alanyl-D-glutamyl-meso-2,6-diaminopimeloyl-D-alanyl-D-alanine. Undecaprenyl-diphospho-N-acetylmuramoyl-L-alanyl-D-glutamyl-meso-2,6-diaminopimeloyl-D-alanyl-D-alanine + UDP-N-acetyl-alpha-D-glucosamine <=> Undecaprenyl-diphospho-N-acetylmuramoyl-(N-acetylglucosamine)-L-alanyl-D-glutamyl-meso-2,6-diaminopimeloyl-D-alanyl-D-alanine + UDP (R05032, EC 2.4.1.227). Catalysed by UDP-N-acetylglucosamine--N-acetylmuramyl-(pentapeptide) pyrophosphoryl-undecaprenol N-acetylglucosamine transferase: C770_GR4Chr2232.
UDP-glucose <=> D-Glucose 1-phosphate. UDP-glucose + H2O <=> UMP + D-Glucose 1-phosphate (R00287, EC 3.6.1.9). Catalysed by nucleoside triphosphate diphosphatase: C770_GR4Chr1486.
Sucrose <=> D-Glucose + D-Fructose. Sucrose + H2O <=> D-Fructose + D-Glucose (R00801, EC 3.2.1.20). Catalysed by alpha-glucosidase: C770_GR4Chr0687, C770_GR4Chr2509.
UDP-glucose <=> alpha,alpha'-Trehalose 6-phosphate. UDP-glucose + alpha-D-Glucose 6-phosphate <=> UDP + alpha,alpha'-Trehalose 6-phosphate (R02737, EC 2.4.1.15). Catalysed by trehalose 6-phosphate synthase: C770_GR4pC1306.
UDP-glucose <=> Cellulose. UDP-glucose + Cellulose <=> UDP + Cellulose (R02889, EC 2.4.1.12). Catalysed by cellulose synthase (UDP-forming): C770_GR4pC1242.
Cellobiose <=> D-Glucose. Cellobiose + H2O <=> 2 D-Glucose (R00306, EC 3.2.1.21). Catalysed by beta-glucosidase: C770_GR4Chr3019.
Cellobiose <=> D-Glucose 1-phosphate. Cellobiose + Orthophosphate <=> D-Glucose 1-phosphate + D-Glucose (R00952, EC 2.4.1.20). Catalysed by cellobiose phosphorylase: C770_GR4pC1165.
Cellodextrin <=> Cellobiose. Cellodextrin + (n-2) H2O <=> (n-2) D-Glucose + Cellobiose (R02887, EC 3.2.1.21). Catalysed by beta-glucosidase: C770_GR4Chr3019.
beta-D-Glucoside <=> D-Glucose. beta-D-Glucoside + H2O <=> D-Glucose + ROH (R03527, EC 3.2.1.21). Catalysed by beta-glucosidase: C770_GR4Chr3019.
D-Glucuronolactone <=> D-Glucarate. D-Glucuronolactone + NAD+ + 2 H2O <=> D-Glucarate + NADH + H+ (R02957, EC 1.2.1.3). Catalysed by aldehyde dehydrogenase (NAD+): C770_GR4Chr2605, C770_GR4pC0382, C770_GR4pD0774.
D-Glucarate <=> 5-Dehydro-4-deoxy-D-glucarate. D-Glucarate <=> 5-Dehydro-4-deoxy-D-glucarate + H2O (R02752, EC 4.2.1.40). Catalysed by glucarate dehydratase: C770_GR4pC1416.
5-Dehydro-4-deoxy-D-glucarate <=> 2,5-Dioxopentanoate. 5-Dehydro-4-deoxy-D-glucarate <=> 2,5-Dioxopentanoate + H2O + CO2 (R02279, EC 4.2.1.41). Catalysed by 5-dehydro-4-deoxyglucarate dehydratase: C770_GR4pC0590.
2,5-Dioxopentanoate <=> 2-Oxoglutarate. 2,5-Dioxopentanoate + NAD+ + H2O <=> 2-Oxoglutarate + NADH + H+ (R11768, EC 1.2.1.-). Catalysed by alpha-ketoglutaric semialdehyde dehydrogenase: C770_GR4pD0406.
D-Glucarate <=> 2-Dehydro-3-deoxy-D-glucarate. D-Glucarate <=> 2-Dehydro-3-deoxy-D-glucarate + H2O (R08056, EC 4.2.1.40). Catalysed by glucarate dehydratase: C770_GR4pC1416.
3-Dehydro-L-gulonate <=> 3-Dehydro-L-gulonate 6-phosphate. 3-Dehydro-L-gulonate + ATP <=> 3-Dehydro-L-gulonate 6-phosphate + ADP (R07127, EC 2.7.1.53). Catalysed by L-xylulokinase: C770_GR4pD1120.
L-Xylulose <=> L-Xylulose 5-phosphate. ATP + L-Xylulose <=> ADP + L-Xylulose 5-phosphate (R01901, EC 2.7.1.53). Catalysed by L-xylulokinase: C770_GR4pD1120.
L-Arabinonate <=> 2-Dehydro-3-deoxy-L-arabinonate. L-Arabinonate <=> 2-Dehydro-3-deoxy-L-arabinonate + H2O (R02522, EC 4.2.1.25). Catalysed by L-arabonate dehydrase: C770_GR4pD0407.
L-Arabinose <=> L-Ribulose (R01761, EC 5.3.1.4). Catalysed by L-arabinose isomerase: C770_GR4pD0366.
O-Succinyl-L-homoserine <=> 2-Oxobutanoate. O-Succinyl-L-homoserine + H2O <=> 2-Oxobutanoate + Succinate + Ammonia (R00999, EC 2.5.1.48). Catalysed by cystathionine gamma-synthase: C770_GR4Chr0084.
O-Succinyl-L-homoserine <=> L-Homocysteine. O-Succinyl-L-homoserine + Hydrogen sulfide <=> L-Homocysteine + Succinate (R01288, EC 2.5.1.48, 2.5.1.-). Catalysed by cystathionine gamma-synthase: C770_GR4Chr0084; O-succinylhomoserine sulfhydrylase: C770_GR4Chr0518.
Indole-3-acetaldehyde <=> Indole-3-acetate. Indole-3-acetaldehyde + NAD+ + H2O <=> Indole-3-acetate + NADH + H+ (R02678, EC 1.2.1.3). Catalysed by aldehyde dehydrogenase (NAD+): C770_GR4Chr2605, C770_GR4pC0382, C770_GR4pD0774.
(Indol-3-yl)acetamide <=> Indole-3-acetate. (Indol-3-yl)acetamide + H2O <=> Indole-3-acetate + Ammonia (R03096, EC 3.5.1.4). Catalysed by amidase: C770_GR4pC0020, C770_GR4pC0624.
(Indol-3-yl)acetamide <=> 3-Indoleacetonitrile. (Indol-3-yl)acetamide <=> 3-Indoleacetonitrile + H2O (R04020, EC 4.2.1.84). Catalysed by nitrile hydratase subunit alpha: C770_GR4Chr2160; nitrile hydratase subunit beta: C770_GR4Chr2159.
3-Hydroxyanthranilate <=> Cinnavalininate. 2 3-Hydroxyanthranilate + 4 Oxygen <=> Cinnavalininate + 2 Superoxide + 2 Hydrogen peroxide + 2 H+ (R02670, EC 1.11.1.21, 1.11.1.6). Catalysed by catalase: C770_GR4Chr0760, C770_GR4pD0041; catalase-peroxidase: C770_GR4pC0013.
Nicotinate D-ribonucleotide <=> Nicotinate. Nicotinate D-ribonucleotide + Diphosphate + ADP + Orthophosphate <=> Nicotinate + 5-Phospho-alpha-D-ribose 1-diphosphate + ATP + H2O + H+ (R01724, EC 6.3.4.21). Catalysed by nicotinate phosphoribosyltransferase: C770_GR4Chr0575.
Nicotinate <=> Nicotinamide. Nicotinamide + H2O <=> Nicotinate + Ammonia (R01268, EC 3.5.1.19). Catalysed by nicotinamidase/pyrazinamidase: C770_GR4Chr0574.
Nicotinate D-ribonucleotide <=> Deamino-NAD+. Deamino-NAD+ + H2O <=> AMP + Nicotinate D-ribonucleotide (R03004, EC 3.6.1.22, 3.6.1.9). Catalysed by NAD+ diphosphatase: C770_GR4Chr0235; nucleoside triphosphate diphosphatase: C770_GR4Chr1486.
Nicotinate D-ribonucleotide <=> Nicotinate D-ribonucleoside. Nicotinate D-ribonucleotide + H2O <=> Nicotinate D-ribonucleoside + Orthophosphate (R03346, EC 3.1.3.5). Catalysed by 5'/3'-nucleotidase: C770_GR4Chr1552; 5'-nucleotidase / UDP-sugar diphosphatase: C770_GR4Chr2929.
Nicotinate D-ribonucleoside <=> Nicotinate. Nicotinate D-ribonucleoside + Orthophosphate <=> Nicotinate + alpha-D-Ribose 1-phosphate + H+ (R02295, EC 2.4.2.1). Catalysed by purine-nucleoside phosphorylase: C770_GR4Chr0136.
NAD+ <=> NADP+. ATP + NAD+ <=> ADP + NADP+ (R00104, EC 2.7.1.23). Catalysed by NAD+ kinase: C770_GR4Chr1345.
NAD+ <=> NADP+. NADPH + NAD+ <=> NADP+ + NADH (R00112, EC 1.6.1.1). Catalysed by NAD(P) transhydrogenase: C770_GR4Chr1781.
NAD+ <=> NADP+. NADPH + NAD+ + H+ <=> NADP+ + NADH + H+ (R13176, EC 7.1.1.1). Catalysed by proton-translocating NAD(P)+ transhydrogenase subunit alpha: C770_GR4Chr2988, C770_GR4Chr2989, C770_GR4pC0066, C770_GR4pC0067; proton-translocating NAD(P)+ transhydrogenase subunit beta: C770_GR4Chr2987, C770_GR4pC0068.
dGDP <=> dGTP. dGTP + Pyruvate <=> dGDP + Phosphoenolpyruvate (R01858, EC 2.7.1.40). Catalysed by pyruvate kinase: C770_GR4Chr2916.
dGDP <=> dGMP. ATP + dGMP <=> ADP + dGDP (R02090, EC 2.7.4.8). Catalysed by guanylate kinase: C770_GR4Chr1157.
dCDP <=> dCMP. ATP + dCMP <=> ADP + dCDP (R01665, EC 2.7.4.25). Catalysed by CMP/dCMP kinase: C770_GR4Chr0263.
Links Enzyme N6-(lipoyl)lysine + 4-Methyl-2-oxopentanoate and [Dihydrolipoyllysine-residue (2-methylpropanoyl)transferase] S-(3-methylbutanoyl)dihydrolipoyllysine. 4-Methyl-2-oxopentanoate + Enzyme N6-(lipoyl)lysine <=> [Dihydrolipoyllysine-residue (2-methylpropanoyl)transferase] S-(3-methylbutanoyl)dihydrolipoyllysine + CO2 (R01702, EC 1.2.4.4). Catalysed by 2-oxoisovalerate dehydrogenase E1 component subunit alpha: C770_GR4Chr3062; 2-oxoisovalerate dehydrogenase E1 component subunit beta: C770_GR4Chr3063; 2-oxoisovalerate dehydrogenase E1 component: C770_GR4pD0028.
L-Alanine <=> Pyruvate. L-Alanine + NAD+ + H2O <=> Pyruvate + Ammonia + NADH + H+ (R00396, EC 1.4.1.1). Catalysed by alanine dehydrogenase: C770_GR4Chr1661.
L-Alanine <=> D-Alanine (R00401, EC 5.1.1.1). Catalysed by alanine racemase: C770_GR4Chr1136.
2,3-Dihydroxytoluene <=> 2-Hydroxy-6-keto-2,4-heptadienoate. 2,3-Dihydroxytoluene + Oxygen <=> 2-Hydroxy-6-keto-2,4-heptadienoate (R04089, EC 1.13.11.2). Catalysed by catechol 2,3-dioxygenase: C770_GR4Chr0989.
Formate <=> CO2. Formate + NAD+ <=> H+ + CO2 + NADH (R00519, EC 1.17.1.9). Catalysed by formate dehydrogenase: C770_GR4pB080; formate dehydrogenase major subunit: C770_GR4Chr3145, C770_GR4pC1445, C770_GR4pC1447; formate dehydrogenase iron-sulfur subunit: C770_GR4Chr3147, C770_GR4pC1444; formate dehydrogenase subunit delta: C770_GR4Chr3143; formate dehydrogenase subunit gamma: C770_GR4Chr3148, C770_GR4pC1443.
L-Citrulline <=> L-Arginine. L-Arginine + H2O <=> L-Citrulline + Ammonia (R00552, EC 3.5.3.6). Catalysed by arginine deiminase: C770_GR4pC1122.
4-Guanidinobutanamide <=> 4-Guanidinobutanoate. 4-Guanidinobutanamide + H2O <=> 4-Guanidinobutanoate + Ammonia (R03180, EC 3.5.1.4). Catalysed by amidase: C770_GR4pC0020, C770_GR4pC0624.
D-Arginine <=> 5-Guanidino-2-oxopentanoate. D-Arginine + 2-Oxo acid <=> 5-Guanidino-2-oxopentanoate + D-Amino acid (R02924, EC 2.6.1.21). Catalysed by D-alanine transaminase: C770_GR4Chr1483, C770_GR4pC1394.
L-Arginine <=> 5-Guanidino-2-oxopentanoate. L-Arginine + Pyruvate <=> 5-Guanidino-2-oxopentanoate + L-Alanine (R08197, EC 2.6.1.84). Catalysed by arginine:pyruvate transaminase: C770_GR4Chr0562.
Indole <=> L-Tryptophan. L-Serine + Indole <=> L-Tryptophan + H2O (R00674, EC 4.2.1.20). Catalysed by tryptophan synthase alpha chain: C770_GR4Chr0029; tryptophan synthase beta chain: C770_GR4Chr0028.
3-Dehydroshikimate <=> Shikimate. Shikimate + NAD+ <=> 3-Dehydroshikimate + NADH + H+ (R06847, EC 1.1.1.24). Catalysed by quinate/shikimate dehydrogenase (NAD+): C770_GR4pD0011.
Pyridoxal phosphate <=> Pyridoxamine phosphate. Pyridoxamine phosphate + H2O + Oxygen <=> Pyridoxal phosphate + Ammonia + Hydrogen peroxide (R00277, EC 1.4.3.5). Catalysed by pyridoxamine 5'-phosphate oxidase: C770_GR4Chr0894.
Pyridoxamine phosphate <=> Pyridoxamine. ATP + Pyridoxamine <=> ADP + Pyridoxamine phosphate (R02493, EC 2.7.1.35). Catalysed by pyridoxine kinase: C770_GR4Chr3410.
D-Gluconic acid <=> D-Glucono-1,5-lactone. D-Glucono-1,5-lactone + H2O <=> D-Gluconic acid (R01519, EC 3.1.1.17). Catalysed by gluconolactonase: C770_GR4pC1330, C770_GR4pD1162.
D-Glucono-1,5-lactone <=> D-Glucose. D-Glucose + Ubiquinone <=> D-Glucono-1,5-lactone + Ubiquinol (R06620, EC 1.1.5.2). Catalysed by quinoprotein glucose dehydrogenase: C770_GR4Chr0984.
D-Gluconic acid <=> 6-Phospho-D-gluconate. ATP + D-Gluconic acid <=> ADP + 6-Phospho-D-gluconate (R01737, EC 2.7.1.12). Catalysed by gluconokinase: C770_GR4pD0877.
2-Dehydro-3-deoxy-D-gluconate <=> (4S)-4,6-Dihydroxy-2,5-dioxohexanoate. 2-Dehydro-3-deoxy-D-gluconate + NAD+ <=> (4S)-4,6-Dihydroxy-2,5-dioxohexanoate + NADH + H+ (R01542, EC 1.1.1.127). Catalysed by 2-dehydro-3-deoxy-D-gluconate 5-dehydrogenase: C770_GR4pD0657.
O-Phospho-L-serine <=> L-Cysteine. O-Phospho-L-serine + Hydrogen sulfide <=> L-Cysteine + Orthophosphate (R07274, EC 2.5.1.47). Catalysed by cysteine synthase: C770_GR4Chr0348, C770_GR4Chr1656.
Thymine <=> Thymidine. Thymidine + Orthophosphate <=> Thymine + 2-Deoxy-D-ribose 1-phosphate (R01570, EC 2.4.2.4). Catalysed by thymidine phosphorylase: C770_GR4Chr0137.
Thymidine <=> dTMP. ATP + Thymidine <=> ADP + dTMP (R01567, EC 2.7.1.21). Catalysed by thymidine kinase: C770_GR4Chr2500.
dTTP <=> dTMP. dTTP + H2O <=> dTMP + Diphosphate (R11323, EC 3.6.1.9, 3.6.1.-). Catalysed by nucleoside triphosphate diphosphatase: C770_GR4Chr1486; nucleoside triphosphate pyrophosphatase: C770_GR4Chr0003, C770_GR4Chr0601.
Thymidine <=> dTMP. dTMP + H2O <=> Thymidine + Orthophosphate (R01569, EC 3.1.3.5, 3.1.3.89). Catalysed by 5'/3'-nucleotidase: C770_GR4Chr1552; 5'-nucleotidase: C770_GR4Chr1112; 5'-nucleotidase / UDP-sugar diphosphatase: C770_GR4Chr2929.
3-Hydroxypimeloyl-CoA <=> 3-Oxopimeloyl-CoA. 3-Hydroxypimeloyl-CoA + NAD+ <=> 3-Oxopimeloyl-CoA + NADH + H+ (R05305, EC 1.1.1.35). Catalysed by 3-hydroxyacyl-CoA dehydrogenase / enoyl-CoA hydratase / 3-hydroxybutyryl-CoA epimerase: C770_GR4Chr0529; 3-hydroxyacyl-CoA dehydrogenase: C770_GR4pD0071.
Biotin <=> Biotinyl-5'-AMP. ATP + Biotin <=> Diphosphate + Biotinyl-5'-AMP (R01074, EC 6.3.4.15). Catalysed by BirA family transcriptional regulator, biotin operon repressor / biotin---[acetyl-CoA-carboxylase] ligase: C770_GR4Chr1296.
Biotinyl-5'-AMP <=> Holo-[carboxylase]. Biotinyl-5'-AMP + Apo-[carboxylase] <=> AMP + Holo-[carboxylase] (R05145, EC 6.3.4.15). Catalysed by BirA family transcriptional regulator, biotin operon repressor / biotin---[acetyl-CoA-carboxylase] ligase: C770_GR4Chr1296.
(S)-Allantoin <=> (R)(-)-Allantoin (R03925, EC 5.1.99.3). Catalysed by allantoin racemase: C770_GR4Chr2704.
(S)-Ureidoglycine <=> (S)-Ureidoglycolate. (S)-Ureidoglycine + H2O <=> (S)-Ureidoglycolate + Ammonia (R05554, EC 3.5.3.26). Catalysed by (S)-ureidoglycine aminohydrolase: C770_GR4pD0225.
(S)-Ureidoglycolate <=> Urea. (S)-Ureidoglycolate <=> Glyoxylate + Urea (R00776, EC 4.3.2.3). Catalysed by ureidoglycolate lyase: C770_GR4pD0232, C770_GR4pD0425.
Urea <=> HCO3-. Urea + 2 H2O <=> HCO3- + 2 Ammonia (R13420, EC 3.5.1.5). Catalysed by urease subunit alpha: C770_GR4Chr2572; urease subunit beta: C770_GR4Chr2575; urease subunit gamma: C770_GR4Chr2577.
HCO3- <=> CO2. HCO3- + H+ <=> CO2 + H2O (R10092, EC 4.2.1.1). Catalysed by carbonic anhydrase: C770_GR4Chr3409; carbonic anhydrase: C770_GR4pB082, C770_GR4pC1420.
Starch <=> Dextrin. Starch <=> Dextrin + Maltose (R02112, EC 3.2.1.1). Catalysed by maltose alpha-D-glucosyltransferase / alpha-amylase: C770_GR4pD1494.
Maltodextrin <=> Maltose. Maltodextrin + H2O <=> Maltose (R11262, EC 3.2.1.1). Catalysed by maltose alpha-D-glucosyltransferase / alpha-amylase: C770_GR4pD1494.
